SRR9222356.asm1 (Gibbons-Lab/2021_microbiome_course_data): Iron uptake and metabolism
Organism: an organism or community that the file does not name
6 reactions and 6 genes.
The model file names no subsystems; reactions are grouped by the subsystem or pathway that their identifiers have in BiGG, VMH, KEGG or MetaCyc, so a group may be only a fragment of its pathway.

1. Iron transport from ferric dicitrate via ABC system  periplasm (FE3DCIT2abcpp)
   ATP [cytosol] + Fe(III)dicitrate [periplasm] + H2O [cytosol] → ADP [cytosol] + Fe(III)dicitrate [cytosol] + H+ [cytosol] + Phosphate [cytosol]
   Genes: (k79_48_10 and k79_48_11) or (k79_48_11 and k79_48_9) or (k79_55_64 and k79_55_65)

2. Ferric dicitrate chelation (FE3DCITCH)
   2 Citrate + Iron (Fe3+) ⇌ Fe(III)dicitrate  (cytosol)
   Genes: none (spontaneous)

3. Ferrypioverdine  Pputida specific  Ton dependent transport (FE3PYOVD2tonex)
   Ferrypyoverdine P putida KT2440 specific [extracellular space] + H+ [periplasm] → Ferrypyoverdine P putida KT2440 specific [periplasm] + H+ [cytosol]

4. Ferrypyoverdine  dissociation reduction  Pputida specific (FE3PYOVDDR2)
   2 Ferrypyoverdine P putida KT2440 specific + Reduced pyrroloquinoline-quinone ⇌ 2 Fe2+ + 2 H+ + Pyrroloquinoline-quinone + 2 Pyoverdine P putida specific  (periplasm)

5. Pyoverdine export system (PYOVD2tex)
   ATP [cytosol] + H2O [cytosol] + Pyoverdine P putida specific [periplasm] → ADP [cytosol] + H+ [cytosol] + Phosphate [cytosol] + Pyoverdine P putida specific [extracellular space]
   Genes: k79_56_23

6. Ferripyoverdine complex formation  P putida KT2440 specific (FE3PYOVDL2)
   Iron (Fe3+) + Pyoverdine P putida specific ⇌ Ferrypyoverdine P putida KT2440 specific  (extracellular space)
   Genes: none (spontaneous)